iBM3063 (saranicolesousa/S4WC): Lysine degradation
Organism: Homo sapiens
5 reactions and 6 genes.
The model file names no subsystems; reactions are grouped by the subsystem or pathway that their identifiers have in BiGG, VMH, KEGG or MetaCyc, so a group may be only a fragment of its pathway.

- S-adenosyl-L-methionine + [cytochrome c]-L-lysine <-> H+ + S-adenosyl-L-homocysteine + [cytochrome c]-N6-methyl-L-lysine in the cytosol. Cytochrome c lysine N-methyltransferase 1 (EC 2.1.1.59), encoded by CSNK1G2. added after new annotation (PR #142);Added from model Yeast8.4.2, from metaDraft
- S-adenosyl-L-methionine + protein N6-methyl-L-lysine <-> H+ + S-adenosyl-L-homocysteine + protein N6,N6-dimethyl-L-lysine in the cytosol. S-adenosyl-L-methionine:cytochrome-c-L-lysine N6-methyltransferase (EC 2.1.1.43, 2.1.1.59, 2.1.1.60), encoded by DVL3 or ERCC2 or HCCS. Added from model iSM996, from metaDraft
- S-adenosyl-L-methionine + protein N6,N6-dimethyl-L-lysine <-> S-adenosyl-L-homocysteine + protein N6,N6,N6-trimethyl-L-lysine in the cytosol. S-adenosyl-L-methionine:cytochrome-c-L-lysine N6-methyltransferase (EC 2.1.1.43, 2.1.1.59, 2.1.1.60), encoded by DVL3. Added from model iSM996, from metaDraft
- H2O + NAD + 4-Trimethylammoniobutanal <-> 2 H+ + NADH + 4-Trimethylammoniobutanoate in the cytosol. 4-Trimethylammoniobutanal:NAD+ 1-oxidoreductase; 4-Trimethylammoniobutanal:NAD+ oxidoreductase (EC 1.2.1.3), encoded by DSG1. added after new annotation (PR #142) | model.S(601,3658) curated (PR #222);Added from model Yeast8.4.2, from metaDraft
- 2-oxoglutarate + oxygen + 4-Trimethylammoniobutanoate -> (R)-carnitine + CO2 + succinate in the cytosol. 4-Trimethylammoniobutanoate,2-oxoglutarate:oxygen oxidoreductase (3-hydroxylating), encoded by FDX1P1. Added from model iMT1026_v3, from metaDraft